TRUNC_050 (petemeng/metagenomics-best-practices): ubiquinol-10 biosynthesis (prokaryotic)
Organism: an organism or community that the file does not name
12 reactions and 2 genes.

- S-Adenosyl-L-methionine + 2-Hexaprenyl-6-methoxy-1,4-benzoquinone -> H+ + S-Adenosyl-homocysteine + 2-Hexaprenyl-3-methyl-6-methoxy-1,4-benzoquinone in the cytosol. rxn03391 (EC 2.1.1.201), encoded by TRUNC_050__k141_40894_32. KEGG R04983; MetaNetX MNXR109269.
- S-Adenosyl-L-methionine + 2-Octaprenyl-6-hydroxyphenol <-> H+ + S-Adenosyl-homocysteine + 2-Octaprenyl-6-methoxyphenol in the cytosol. S-adenosyl-L-methionine:3-(all-trans-octaprenyl)benzene-1,2-diol 2-O-methyltransferase (EC 2.1.1.222), encoded by TRUNC_050__k141_20443_12. KEGG R04988; MetaNetX MNXR102170.
- S-Adenosyl-L-methionine + 3-Demethylubiquinone-9 <-> S-Adenosyl-homocysteine + Ubiquinone-9 in the cytosol. S-adenosyl-L-methionine:2-nonaprenyl-3-methyl-5-hydroxy-6-methoxy-1,4-benzoquinone 3-O-methyltransferase (EC 2.1.1.64), encoded by TRUNC_050__k141_20443_12. KEGG R07235; MetaNetX MNXR110921.
- S-Adenosyl-L-methionine + 2-Octaprenyl-3-methyl-5-hydroxy-6-methoxy-1,4-benzoquinol <-> H+ + S-Adenosyl-homocysteine + Ubiquinol-8 in the cytosol. 5-demethylubiquinone-8 methyltransferase (EC 2.1.1.64), encoded by TRUNC_050__k141_20443_12. MetaNetX MNXR97527.
- S-Adenosyl-L-methionine + 2-Octaprenyl-3-methyl-5-hydroxy-6-methoxy-1,4-benzoquinone <-> H+ + S-Adenosyl-homocysteine + Ubiquinone-8 in the cytosol. 3-demethylubiquinone-9 3-o-methyltransferase (EC 2.1.1.64), encoded by TRUNC_050__k141_20443_12. KEGG R05614; MetaNetX MNXR109714.
- S-Adenosyl-L-methionine + 3-Polyprenylcatechol <-> H+ + S-Adenosyl-homocysteine + 2-Polyprenyl-6-methoxyphenol in the cytosol. S-adenosyl-L-methionine:3-polyprenylcatechol 1-O-methyltransferase (EC 2.1.1.222), encoded by TRUNC_050__k141_20443_12.
- S-Adenosyl-L-methionine + 2-Polyprenyl-3-methyl-5-hydroxy-6-methoxy-1,4-benzoquinone <-> H+ + S-Adenosyl-homocysteine + Q in the cytosol. R08781 (EC 2.1.1.64), encoded by TRUNC_050__k141_20443_12.
- S-Adenosyl-L-methionine + 2-Octaprenyl-6-methoxy-1,4-benzoquinone -> H+ + S-Adenosyl-homocysteine + 2-Octaprenyl-3-methyl-6-methoxy-1,4-benzoquinone in the cytosol. rxn03397_c0 (EC 2.1.1.201), encoded by TRUNC_050__k141_40894_32. KEGG R04990; MetaNetX MNXR105158.
- 4-Hydroxybenzoate + all-trans-Hexaprenyl diphosphate -> H+ + PPi + 3-Hexaprenyl-4-hydroxybenzoate in the cytosol. rxn03894 (EC 2.5.1.39), no gene assigned. KEGG R05616; MetaNetX MNXR100569.
- 4-Hydroxybenzoate + Solanesyl diphosphate -> H+ + PPi + Nonaprenyl-4-hydroxybenzoate in the cytosol. solanesyl-diphosphate:4-hydroxybenzoate nonaprenyltransferase (EC 2.5.1.39), no gene assigned. KEGG R07273; MetaNetX MNXR110956.
- S-Adenosyl-L-methionine + 2-Octaprenyl-6-methoxy-1,4-benzoquinol -> H+ + S-Adenosyl-homocysteine + 2-Octaprenyl3-methyl-6-methoxy- 1,4-benzoquinol in the cytosol. 2-Octaprenyl-6-methoxy-benzoquinol methylase (EC 2.1.1.201), encoded by TRUNC_050__k141_40894_32.
- S-Adenosyl-L-methionine + 2-Polyprenyl-6-methoxy-1,4-benzoquinone -> H+ + S-Adenosyl-homocysteine + 2-Polyprenyl-3-methyl-6-methoxy-1,4-benzoquinone in the cytosol. R08774 (EC 2.1.1.201), encoded by TRUNC_050__k141_40894_32.